AGORA2 Streptococcus sanguinis SK160: Butanoate metabolism
Organism: Streptococcus sanguinis SK160
6 reactions and 8 genes.

1. acetolactate decarboxylase (ACLDC), EC 4.1.1.5
   (S)-2-Acetolactate + H+ => (R)-Acetoin + CO2  (cytosol)
   Genes: WP_002912190.1 or HMPREF9384_RS04325
   MetaNetX MNXR79588

2. acetoin dehydrogenase complex (ACTNDH), EC 2.3.1.190
   (R)-Acetoin + CoA + NAD+ <=> Acetaldehyde + Acetyl-CoA + H+ + NADH  (cytosol)
   Genes: HMPREF9384_RS03060 and HMPREF9384_RS03065 and HMPREF9384_RS03070 and HMPREF9384_RS03075
   MetaNetX MNXR9077

3. R R butanediol dehydrogenase (BTDD_RR), EC 1.1.1.4
   R R 2 3 Butanediol + NAD+ <=> (R)-Acetoin + H+ + NADH  (cytosol)
   Genes: HMPREF9384_RS05885
   MetaNetX MNXR79587

4. acyl-CoA dehydrogenase (butanoyl-CoA) (ACOAD1), EC 1.3.8.1
   crotonoyl-CoA(4-) + H+ + NADH <=> Butanoyl-CoA + NAD+  (cytosol)
   Genes: HMPREF9384_RS06380
   MetaNetX MNXR410

5. acyl-CoA dehydrogenase (hexanoyl-CoA) (ACOAD2), EC 1.3.8.1
   H+ + trans-Hex-2-enoyl-CoA + NADH <=> Hexanoyl-CoA (n-C6:0CoA) + NAD+  (cytosol)
   Genes: HMPREF9384_RS06380
   MetaNetX MNXR413

6. (S,S)-Butane-2,3-diol:NAD+ oxidoreductase (SBTDOX), EC 1.1.1.76
   (S,S)-2,3-Butanediol + NAD+ <=> (S)-Acetoin + H+ + NADH  (cytosol)
   Genes: HMPREF9384_RS05885
   MetaNetX MNXR7182